Path2Models BMID000000141513: Arachidonic acid metabolism
Organism: Thermomonospora curvata (strain ATCC 19995 / DSM 43183 / JCM 3096 / NCIMB 10081)
3 reactions and 3 genes.
The model assigns no subsystems; reactions are grouped by the KEGG pathway of their KEGG reaction, so a group may be only a fragment of its pathway. Arrows are two-way because the pipeline did not curate directions.

- 15(S)-HPETE(1-) + 2 glutathione ⇌ glutathione disulfide(2-) + H2O + 15(S)-HETE(1-) in the intracellular. Glutathione: 15-HPETE oxidoreductase (EC 1.11.1.9), encoded by Tcur_1812. KEGG R07035.
- 2 glutathione + 5(S)-HPTE ⇌ glutathione disulfide(2-) + H2O + 5-hydroxy-6E,8Z,11Z,14Z-icosatetraenoate in the intracellular. Glutathione: 5-HPETE oxidoreductase (EC 1.11.1.9), encoded by Tcur_1812. KEGG R07034.
- H(+) + an L-amino acid + leukotriene C4 ⇌ 5-L-glutamyl amino acid + leukotriene D4 in the intracellular. (5-Glutamyl)-peptide:amino-acid 5-glutamyltransferase (EC 2.3.2.2), encoded by Tcur_3136 or MetaCyc_GHHD_3190_MONOMER. KEGG R03867.

Genes: Tcur_1812, Tcur_3136, MetaCyc_GHHD_3190_MONOMER